AGORA2 Staphylococcus lugdunensis VCU139: Nucleotide interconversion
Organism: Staphylococcus lugdunensis VCU139
61 reactions and 49 genes.

1. 2,3-Cyclic UMP 3-nucleotidohydrolase (23PDE2), EC 3.1.4.16
   2,3-cyclic UMP(1-) + H2O -> 3-UMP(2-) + H+  (cytosol)
   Genes: SEVCU139_RS05175 or SEVCU139_RS09355
   MetaNetX MNXR34

2. 2,3-Cyclic CMP 3-nucleotidohydrolase (23PDE4), EC 3.1.4.16
   2,3-Cyclic CMP + H2O -> 3-cmp + H+  (cytosol)
   Genes: SEVCU139_RS09355 or SEVCU139_RS05175
   MetaNetX MNXR35

3. 2,3-Cyclic AMP 3-nucleotidohydrolase (23PDE7), EC 3.1.4.16
   2,3-Cyclic AMP + H2O -> 3-AMP(2-) + H+  (cytosol)
   Genes: SEVCU139_RS09355 or SEVCU139_RS05175
   MetaNetX MNXR36

4. 2,3-Cyclic GMP 3-nucleotidohydrolase (23PDE9), EC 3.1.4.16
   2,3-Cyclic GMP + H2O -> 3-GMP + H+  (cytosol)
   Genes: SEVCU139_RS05175 or SEVCU139_RS09355
   MetaNetX MNXR37

5. Adenylate Kinase (ADK1), EC 2.7.4.3
   AMP + ATP <-> 2 ADP  (cytosol)
   Genes: SEVCU139_RS03525 or AL499_RS10495 [WP_002492253.1]
   Rhea 12976; KEGG R00127; MetaNetX MNXR95450

6. adenylate kinase (Inorganic triphosphate) (ADK2), EC 2.7.4.3
   AMP + triphosphate(5-) <-> ADP + Diphosphate  (cytosol)
   Genes: SEVCU139_RS03525 or AL499_RS10495 [WP_002492253.1]
   MetaNetX MNXR480

7. Adenylate Cyclase (ADNCYC), EC 4.6.1.1
   ATP -> 3,5-cyclic AMP(1-) + Diphosphate  (cytosol)
   Genes: (SEVCU139_RS11800 or AL499_RS03670 [WP_002493112.1]) or (AL499_RS03670 [WP_002493112.1] or SEVCU139_RS11800)
   Rhea 15392; KEGG R00089; MetaNetX MNXR95444

8. Adenosine Kinase (ADNK1), EC 2.7.1.20, 2.7.1.74
   Adenosine + ATP -> ADP + AMP + H+  (cytosol)
   Genes: coaE [WP_002493142.1] or SEVCU139_RS12055
   Rhea 20827; KEGG R00185; MetaNetX MNXR95456

9. ADPribose Diphosphatase (ADPRDP), EC 3.6.1.13
   ADPribose + H2O -> AMP + 2 H+ + alpha-D-Ribose 5-phosphate  (cytosol)
   Genes: SEVCU139_RS04555 or AL499_RS01435 [WP_002478158.1]
   MetaNetX MNXR95480

10. 3, 5-Bisphosphate Nucleotidase (BPNT), EC 3.1.3.7, 3.1.3.97
   H2O + adenosine 3,5-bismonophosphate(4-) -> AMP + phosphate  (cytosol)
   Rhea 10043; KEGG R00188; MetaNetX MNXR96321

11. ATPcytidine 5-Phosphotransferase (CYTDK1), EC 2.7.1.213, 2.7.1.48
   ATP + Cytidine -> ADP + CMP + H+  (cytosol)
   Genes: SEVCU139_RS09600 or udk [WP_002458952.1]
   Rhea 24677; KEGG R00513; MetaNetX MNXR97041

12. cytidine kinase (GTP) (CYTDK2), EC 2.7.1.213, 2.7.1.48
   Cytidine + GTP -> CMP + GDP + H+  (cytosol)
   Genes: SEVCU139_RS09600 or udk [WP_002458952.1]
   Rhea 28165; KEGG R00517; MetaNetX MNXR97042

13. Cytidylate Kinase (CMP) (CYTK1), EC 2.7.4.14, 2.7.4.25
   ATP + CMP <-> ADP + CDP  (cytosol)
   Genes: cmk [WP_002459074.1] or SEVCU139_RS04640
   Rhea 11603; KEGG R00512; MetaNetX MNXR97047

14. Nucleoside-Diphosphate Kinase (ATP:CDP) (NDPK3), EC 2.7.4.6
   ATP + CDP <-> ADP + CTP  (cytosol)
   Genes: SEVCU139_RS04680 or ndk [WP_002492333.1]
   Rhea 25240; KEGG R00570; MetaNetX MNXR101936

15. ribonucleoside-triphosphate reductase (CTP) (RNTR3), EC 1.17.4.2
   CTP + Reduced thioredoxin -> dCTP + H2O + Oxidized thioredoxin  (cytosol)
   Genes: SEVCU139_RS05970
   KEGG R02022; MetaNetX MNXR104076

16. Nucleoside-Diphosphate Kinase (ATP:dCDP) (NDPK7), EC 2.7.4.6
   ATP + dCDP <-> ADP + dCTP  (cytosol)
   Genes: SEVCU139_RS04680 or ndk [WP_002492333.1]
   Rhea 27681; KEGG R02326; MetaNetX MNXR101939

17. Ribonucleoside-Diphosphate Reductase (CDP) (RNDR3), EC 1.17.4.1
   CDP + Reduced thioredoxin -> dCDP + H2O + Oxidized thioredoxin  (cytosol)
   Genes: SEVCU139_RS02750 and SEVCU139_RS02760 and SEVCU139_RS02755
   KEGG R02024; MetaNetX MNXR104064

18. Cytidylate Kinase (dCMP) (CYTK2), EC 2.7.4.13, 2.7.4.14, 2.7.4.25
   ATP + dCMP <-> ADP + dCDP  (cytosol)
   Genes: SEVCU139_RS04640 or cmk [WP_002459074.1]
   Rhea 25097; KEGG R01665; MetaNetX MNXR97053

19. Deoxyadenosine Kinase (DADNK), EC 2.7.1.145, 2.7.1.74, 2.7.1.76
   ATP + 2-deoxyadenosine -> ADP + dAMP(2-) + H+  (cytosol)
   Genes: (SEVCU139_RS10625 or SEVCU139_RS10620 or AL499_RS05620 [WP_002492985.1]) and (SEVCU139_RS10625 or SEVCU139_RS10620)
   Rhea 23455; KEGG R02089; MetaNetX MNXR97079

20. ATP:AMP Phosphotransferase Ec:2.7.4.11 (r0345)
   ATP + dAMP(2-) <-> ADP + dADP  (cytosol)
   Genes: AL499_RS10495 [WP_002492253.1] or SEVCU139_RS03525
   MetaNetX MNXR68634

21. guanylate kinase (GMPdATP) (GK2), EC 2.7.4.8
   dATP + GMP <-> dADP + GDP  (cytosol)
   Genes: SEVCU139_RS11430 or gmk [WP_002459337.1]
   MetaNetX MNXR69139

22. Nucleoside-Diphosphate Kinase (ATP:dADP) (NDPK8), EC 2.7.4.6
   ATP + dADP <-> ADP + dATP  (cytosol)
   Genes: SEVCU139_RS04680 or ndk [WP_002492333.1]
   Rhea 27677; KEGG R01137; MetaNetX MNXR101940

23. Deoxyuridine Kinase (ATP:Deoxyuridine) (DURIK1), EC 2.7.1.145, 2.7.1.21
   ATP + Deoxyuridine -> ADP + dUMP + H+  (cytosol)
   Genes: (AL499_RS11005 [WP_002478955.1] or SEVCU139_RS04835) or cysC [WP_002492470.1]
   Rhea 28209; KEGG R02099; MetaNetX MNXR97817

24. Thymidylate Synthase (TMDS), EC 2.1.1.45
   dUMP + 5,10-Methylenetetrahydrofolate -> 7,8-Dihydrofolate + dTMP  (cytosol)
   Genes: SEVCU139_RS07705 or AL499_RS01965 [WP_002478224.1]
   KEGG R02101; MetaNetX MNXR104889

25. DTMP Kinase (DTMPK), EC 2.7.4.12, 2.7.4.13, 2.7.4.9
   ATP + dTMP -> ADP + dTDP  (cytosol)
   Genes: SEVCU139_RS00200 or tmk [WP_002491855.1]
   Rhea 13520; KEGG R02094; MetaNetX MNXR97804

26. Nucleoside-Diphosphate Kinase (ATP:dTDP) (NDPK4), EC 2.7.4.6
   ATP + dTDP <-> ADP + dTTP  (cytosol)
   Genes: SEVCU139_RS04680 or ndk [WP_002492333.1]
   Rhea 27685; KEGG R02093; MetaNetX MNXR101937

27. ATP:dUMP Phosphotransferase (URIDK3), EC 3.2.1.18
   ATP + dUMP <-> ADP + dUDP  (cytosol)
   Genes: (SEVCU139_RS11430 or gmk [WP_002459337.1]) or tmk [WP_002491855.1]
   MetaNetX MNXR70065

28. Nucleoside-Diphosphate Kinase (ATP:dUDP) (NDPK6), EC 2.7.4.6
   ATP + dUDP <-> ADP + dUTP  (cytosol)
   Genes: SEVCU139_RS04680 or ndk [WP_002492333.1]
   Rhea 28585; KEGG R02331; MetaNetX MNXR101938

29. Deoxyuridine Phosphorylase (DURIPP), EC 2.4.2.1, 2.4.2.2, 2.4.2.3, 2.4.2.4
   Deoxyuridine + phosphate <-> 2-Deoxy-D-ribose 1-phosphate + uracil  (cytosol)
   Genes: SEVCU139_RS04945 or (AL499_RS10905 [WP_002492356.1] or SEVCU139_RS04935) or deoD [WP_002461274.1]
   Rhea 22827; KEGG R02484; MetaNetX MNXR97818

30. Guanosine ribohydrolase (GNNUC), EC 3.2.2.1
   Guanosine + H2O -> Guanine + D-ribose  (cytosol)
   Genes: SEVCU139_RS07880
   MetaNetX MNXR69180

31. Inosine hydrolase (INSH), EC 3.2.2.8
   H2O + Inosine -> Hypoxanthine + D-ribose  (cytosol)
   Genes: SEVCU139_RS07880 or mutM [WP_002493150.1]
   MetaNetX MNXR69281

32. Nucleoside-Diphosphate Kinase (ATP:GDP) (NDPK1), EC 2.7.4.6
   ATP + GDP <-> ADP + GTP  (cytosol)
   Genes: SEVCU139_RS04680 or ndk [WP_002492333.1]
   Rhea 27689; KEGG R00330; MetaNetX MNXR96119

33. Nucleoside-Diphosphate Kinase (ATP:DIDP) (NDPK10), EC 2.7.4.6
   ATP + dIDP <-> ADP + dITP(4-)  (cytosol)
   Genes: ndk [WP_002492333.1]
   Rhea 30942; KEGG R03530; MetaNetX MNXR101934

34. Nucleoside-Diphosphate Kinase (ATP:UDP) (NDPK2), EC 2.7.4.6
   ATP + UDP <-> ADP + UTP  (cytosol)
   Genes: SEVCU139_RS04680 or ndk [WP_002492333.1]
   Rhea 25101; KEGG R00156; MetaNetX MNXR101935

35. CTP Synthase (NH3) (CTPS1), EC 6.3.4.2
   ATP + Ammonium + UTP -> ADP + CTP + 2 H+ + phosphate  (cytosol)
   Genes: SEVCU139_RS04875 or (SEVCU139_RS11950 or AL499_RS03820 [WP_002459540.1])
   Rhea 16600; KEGG R00571; MetaNetX MNXR96944

36. UTPcytidine 5-phosphotransferase (CYTDK4), EC 2.7.1.48
   Cytidine + UTP -> CMP + H+ + UDP  (cytosol)
   Genes: SEVCU139_RS09600 or udk [WP_002458952.1]
   MetaNetX MNXR73672

37. ribonucleoside-triphosphate reductase (UTP) (RNTR4), EC 1.17.4.2
   Reduced thioredoxin + UTP -> dUTP + H2O + Oxidized thioredoxin  (cytosol)
   Genes: SEVCU139_RS05970
   KEGG R02023; MetaNetX MNXR104079

38. ATP:nucleoside-phosphate phosphotransferase (NPPH)
   ATP + Nucleoside phosphate <-> ADP + Nucleoside diphosphate  (cytosol)
   Genes: gmk [WP_002459337.1] or SEVCU139_RS11430

39. NTP phosphohydrolase (NTPPH)
   H2O + Nucleoside triphosphate <-> H+ + Nucleoside diphosphate + phosphate  (cytosol)
   Genes: AL499_RS02990 [WP_002459373.1]

40. Purine-Nucleoside Phosphorylase (Adenosine) (PUNP1), EC 2.4.2.1
   Adenosine + phosphate <-> Adenine + alpha-D-Ribose 1-phosphate  (cytosol)
   Genes: SEVCU139_RS04945 or deoD [WP_002461274.1]
   Rhea 27645; KEGG R01561; MetaNetX MNXR103343

41. Purine-Nucleoside Phosphorylase (Xanthosine) (PUNP7), EC 2.4.2.-, 2.4.2.1
   phosphate + xanthosine <-> alpha-D-Ribose 1-phosphate + Xanthine  (cytosol)
   Genes: SEVCU139_RS04945 or deoD [WP_002461274.1]
   Rhea 27641; KEGG R02297; MetaNetX MNXR103349

42. Ribonucleoside-Diphosphate Reductase (ADP) (RNDR1), EC 1.17.4.1
   ADP + Reduced thioredoxin -> dADP + H2O + Oxidized thioredoxin  (cytosol)
   Genes: SEVCU139_RS02755 and SEVCU139_RS02760 and SEVCU139_RS02750
   KEGG R02017; MetaNetX MNXR104060

43. Ribonucleoside-Diphosphate Reductase (GDP) (RNDR2), EC 1.17.4.1
   GDP + Reduced thioredoxin -> dGDP + H2O + Oxidized thioredoxin  (cytosol)
   Genes: SEVCU139_RS02755 and SEVCU139_RS02760 and SEVCU139_RS02750
   KEGG R02019; MetaNetX MNXR104062

44. Deoxyguanylate Kinase (dGMP:ATP) (DGK1), EC 2.7.4.12, 2.7.4.13, 2.7.4.8
   ATP + dGMP <-> ADP + dGDP  (cytosol)
   Genes: (SEVCU139_RS11430 or gmk [WP_002459337.1]) or (SEVCU139_RS11430 or gmk [WP_002459337.1])
   Rhea 12700; KEGG R02090; MetaNetX MNXR97320

45. Nucleoside-Diphosphate Kinase (ATP:dGDP) (NDPK5), EC 2.7.4.6
   ATP + dGDP <-> ADP + dGTP  (cytosol)
   Genes: SEVCU139_RS04680 or ndk [WP_002492333.1]
   Rhea 27693; KEGG R01857; MetaNetX MNXR96118

46. Ribonucleoside-Diphosphate Reductase (UDP) (RNDR4), EC 1.17.4.1
   Reduced thioredoxin + UDP -> dUDP + H2O + Oxidized thioredoxin  (cytosol)
   Genes: SEVCU139_RS02750 and SEVCU139_RS02760 and SEVCU139_RS02755
   KEGG R02018; MetaNetX MNXR104066

47. ribonucleoside-triphosphate reductase (ATP) (RNTR1), EC 1.17.4.2
   ATP + Reduced thioredoxin -> dATP + H2O + Oxidized thioredoxin  (cytosol)
   Genes: SEVCU139_RS05970
   KEGG R02014; MetaNetX MNXR104070

48. ribonucleoside-triphosphate reductase (GTP) (RNTR2), EC 1.17.4.2
   GTP + Reduced thioredoxin -> dGTP + H2O + Oxidized thioredoxin  (cytosol)
   Genes: SEVCU139_RS05970
   KEGG R02020; MetaNetX MNXR104073

49. Sulfate Adenylyltransferase (SADT), EC 2.7.7.4
   ATP + H+ + sulfate -> 5-adenylyl sulfate(2-) + Diphosphate  (cytosol)
   Genes: SEVCU139_RS05990
   KEGG R00529; MetaNetX MNXR104240

50. Adenylyl-Sulfate Kinase (ADSK), EC 2.7.1.25
   5-adenylyl sulfate(2-) + ATP -> ADP + H+ + Phosphoadenosine phosphosulfate  (cytosol)
   Genes: SEVCU139_RS05985
   Rhea 24155; KEGG R00509; MetaNetX MNXR95159

51. Thymidine Kinase (ATP:Thymidine) (TMDK1), EC 2.7.1.145, 2.7.1.21
   ATP + Thymidine -> ADP + dTMP + H+  (cytosol)
   Genes: (SEVCU139_RS04835 or AL499_RS11005 [WP_002478955.1]) or cysC [WP_002492470.1]
   KEGG R01567; MetaNetX MNXR104885

52. UMP Kinase (UMPK), EC 2.7.4.14, 2.7.4.22, 2.7.4.4
   ATP + UMP <-> ADP + UDP  (cytosol)
   Genes: (SEVCU139_RS03525 or AL499_RS10495 [WP_002492253.1]) or (gmk [WP_002459337.1] or SEVCU139_RS11430)
   KEGG R00158; MetaNetX MNXR105118

53. Xanthosine hydrolase (XTSNH), EC 3.2.2.8
   H2O + xanthosine -> D-ribose + Xanthine  (cytosol)
   Genes: SEVCU139_RS07880
   MetaNetX MNXR70077

54. ATP:Deoxyguanosine 5-Phosphotransferase (r0456), EC 2.7.1.113
   ATP + Deoxyguanosine -> ADP + dGMP + H+  (cytosol)
   Genes: ((SEVCU139_RS10625 or SEVCU139_RS10620) and (AL499_RS05620 [WP_002492985.1] or SEVCU139_RS10620 or SEVCU139_RS10625)) or (SEVCU139_RS10625 or AL499_RS05620 [WP_002492985.1] or SEVCU139_RS10620)
   MetaNetX MNXR1527

55. Adenylosuccinate Synthase (ADSS), EC 6.3.4.4
   L-aspartate + GTP + IMP -> N6-(1,2-Dicarboxyethyl)-AMP + GDP + 2 H+ + phosphate  (cytosol)
   Genes: SEVCU139_RS01825
   Rhea 15756; KEGG R01135; MetaNetX MNXR95495

56. ITPcytidine 5-phosphotransferase (CYTDK3), EC 2.7.4.14
   Cytidine + ITP(3-) -> CMP + H+ + IDP(3-)  (cytosol)
   Genes: SEVCU139_RS04640 or cmk [WP_002459074.1]
   MetaNetX MNXR73711

57. Nucleoside-Diphosphate Kinase (ATP:IDP) (NDPK9), EC 2.7.4.6
   ATP + IDP(3-) <-> ADP + ITP(3-)  (cytosol)
   Genes: SEVCU139_RS04680 or ndk [WP_002492333.1]
   Rhea 30350; KEGG R00722; MetaNetX MNXR101941

58. Guanylate Kinase (GMP:ATP) (GK1), EC 2.7.4.8
   ATP + GMP <-> ADP + GDP  (cytosol)
   Genes: (SEVCU139_RS11430 or gmk [WP_002459337.1]) or (gmk [WP_002459337.1] or SEVCU139_RS11430)
   Rhea 20783; KEGG R00332; MetaNetX MNXR100144

59. GMP Reductase (GMPR), EC 1.7.1.7
   GMP + 2 H+ + NADPH -> IMP + NADP+ + Ammonium  (cytosol)
   Genes: SEVCU139_RS01550
   Rhea 17188; KEGG R01134; MetaNetX MNXR100382

60. IMP Dehydrogenase (IMPD), EC 1.1.1.205
   H2O + IMP + NAD+ -> H+ + NADH + Xanthosine 5-phosphate  (cytosol)
   Genes: SEVCU139_RS02980 or guaB [WP_002492164.1]
   Rhea 11711; KEGG R01130; MetaNetX MNXR100830

61. GMP Synthase (GMPS2), EC 6.3.5.2
   ATP + L-glutamine + H2O + Xanthosine 5-phosphate -> AMP + L-glutamate + GMP + 2 H+ + Diphosphate  (cytosol)
   Genes: SEVCU139_RS01135
   Rhea 11683; KEGG R01231; MetaNetX MNXR100384